Cardiolipin Biosynthesis CL(8:0/13:0/15:0/23:0) (SMP0305472)

Organism: Mus musculus
Category: Metabolite Pathway / Metabolic

Summary:
Cardiolipin (CL) is an important component of the inner mitochondrial membrane where it constitutes about 20% of the total lipid composition. It is essential for the optimal function of numerous enzymes that are involved in mitochondrial energy metabolism (Wikipedia). Cardiolipin biosynthesis occurs mainly in the mitochondria, but there also exists an alternative synthesis route for CDP-diacylglycerol that takes place in the endoplasmic reticulum. This second route may supplement this pathway. All membrane-localized enzymes are coloured dark green in the image. First, dihydroxyacetone phosphate (or glycerone phosphate) from glycolysis is used by the cytosolic enzyme glycerol-3-phosphate dehydrogenase [NAD(+)] to synthesize sn-glycerol 3-phosphate. Second, the mitochondrial outer membrane enzyme glycerol-3-phosphate acyltransferase esterifies an acyl-group to the sn-1 position of sn-glycerol 3-phosphate to form 1-acyl-sn-glycerol 3-phosphate (lysophosphatidic acid or LPA). Third, the enzyme 1-acyl-sn-glycerol-3-phosphate acyltransferase converts LPA into phosphatidic acid (PA or 1,2-diacyl-sn-glycerol 3-phosphate) by esterifying an acyl-group to the sn-2 position of the glycerol backbone. PA is then transferred to the inner mitochondrial membrane to continue cardiolipin synthesis. Fourth, magnesium-dependent phosphatidate cytidylyltransferase catalyzes the conversion of PA into CDP-diacylglycerol. Fifth, CDP-diacylglycerol--glycerol-3-phosphate 3-phosphatidyltransferase synthesizes phosphatidylglycerophosphate (PGP). Sixth, phosphatidylglycerophosphatase and protein-tyrosine phosphatase dephosphorylates PGP to form phosphatidylglycerol (PG). Last, cardiolipin synthase catalyzes the synthesis of cardiolipin by transferring a phosphatidyl group from a second CDP-diacylglycerol to PG. It requires a divalent metal cation cofactor.

References:
PMID 3027100, PMID 3755721, PMID 3015943, PMID 1721057, PMID 16682971, PMID 16141072